Naphthalene degradation in Acinetobacter baumannii AB1H8
Subsystem of AGORA2 Acinetobacter baumannii AB1H8, a genome-scale metabolic model of Acinetobacter baumannii AB1H8, version 2.01. It holds 4 reactions and 2 genes.

1. salicylate,NADH:oxygen oxidoreductase, EC 1.14.13.1
   4-Hydroxymethylsalicylate + 2 H+ + NADH + O2 -> 4-Hydroxymethylcatechol + CO2 + H2O + NAD+  (cytosol)
   Genes: B820_RS0107905
   MetaNetX MNXR74932

2. salicylate,NADH:oxygen oxidoreductase, EC 1.14.13.1
   2 H+ + m-Cresotic acid + NADH + O2 -> 4-Methylcatechol + CO2 + H2O + NAD+  (cytosol)
   Genes: B820_RS0107905
   MetaNetX MNXR60327

3. Acetyl-CoA:acetoacetyl-CoA transferase, alpha subunit (EC 2.8.3.8), EC 2.8.3.-
   Naphthyl-2-methyl-succinic acid + Succinyl-CoA <-> Naphthyl-2-methyl-succinyl-CoA + Succinate  (cytosol)
   Genes: B820_RS0118860 and unknown gene
   MetaNetX MNXR74912

4. salicylate,NADH:oxygen oxidoreductase, EC 1.14.13.1
   3-Methylsalicylate + 2 H+ + NADH + O2 -> 3-Methylcatechol + CO2 + H2O + NAD+  (cytosol)
   Genes: B820_RS0107905
   MetaNetX MNXR60320

Genes: B820_RS0107905, B820_RS0118860